A KEGG organism pathway
Organism: Denitratisoma oestradiolicum (Prokaryotes > Bacteria > Betaproteobacteria > Denitratisoma)
Projected from a reference pathway through KEGG orthologs, so not all of it need apply to this organism.

Reaction sequence 1:
(1) Pyruvate => (S)-2-Acetolactate. (S)-2-Acetolactate + CO2 <=> 2 Pyruvate (R00226, EC 2.2.1.6). Catalysed by acetolactate synthase I/II/III large subunit: DENOEST_0640, DENOEST_0773, ilvI (DENOEST_1459); acetolactate synthase I/III small subunit: ilvH (DENOEST_1460).
(2) (S)-2-Acetolactate <=> 3-Hydroxy-3-methyl-2-oxobutanoic acid (R05071, EC 1.1.1.86). Catalysed by ketol-acid reductoisomerase: ilvC (DENOEST_1461).
(3) 3-Hydroxy-3-methyl-2-oxobutanoic acid => (R)-2,3-Dihydroxy-3-methylbutanoate. (R)-2,3-Dihydroxy-3-methylbutanoate + NADP+ <=> 3-Hydroxy-3-methyl-2-oxobutanoic acid + NADPH + H+ (R04440, EC 1.1.1.86). Catalysed by ketol-acid reductoisomerase: ilvC.
  Alternative to steps 2-3: (S)-2-Acetolactate => (R)-2,3-Dihydroxy-3-methylbutanoate. (R)-2,3-Dihydroxy-3-methylbutanoate + NADP+ <=> (S)-2-Acetolactate + NADPH + H+ (R04439, EC 1.1.1.86). Catalysed by ketol-acid reductoisomerase: ilvC.
(4) (R)-2,3-Dihydroxy-3-methylbutanoate => 3-Methyl-2-oxobutanoic acid. (R)-2,3-Dihydroxy-3-methylbutanoate <=> 3-Methyl-2-oxobutanoic acid + H2O (R04441, EC 4.2.1.9). Catalysed by dihydroxy-acid dehydratase: ilvD (DENOEST_0314).
(5) 3-Methyl-2-oxobutanoic acid <=> L-Valine. L-Valine + 2-Oxoglutarate <=> 3-Methyl-2-oxobutanoic acid + L-Glutamate (R01214, EC 2.6.1.42). Catalysed by branched-chain amino acid aminotransferase: ilvE (DENOEST_2911).
(6) New starting compound: 2-Oxobutanoate => (S)-2-Aceto-2-hydroxybutanoate. Pyruvate + 2-Oxobutanoate <=> (S)-2-Aceto-2-hydroxybutanoate + CO2 (R08648, EC 2.2.1.6). Catalysed by acetolactate synthase I/II/III large subunit: DENOEST_0640, DENOEST_0773, ilvI; acetolactate synthase I/III small subunit: ilvH.
(7) (S)-2-Aceto-2-hydroxybutanoate <=> (R)-3-Hydroxy-3-methyl-2-oxopentanoate (R05069, EC 1.1.1.86). Catalysed by ketol-acid reductoisomerase: ilvC.
(8) (R)-3-Hydroxy-3-methyl-2-oxopentanoate => (R)-2,3-Dihydroxy-3-methylpentanoate. (R)-2,3-Dihydroxy-3-methylpentanoate + NADP+ <=> (R)-3-Hydroxy-3-methyl-2-oxopentanoate + NADPH + H+ (R05068, EC 1.1.1.86). Catalysed by ketol-acid reductoisomerase: ilvC.
(9) (R)-2,3-Dihydroxy-3-methylpentanoate => (S)-3-Methyl-2-oxopentanoic acid. (R)-2,3-Dihydroxy-3-methylpentanoate <=> (S)-3-Methyl-2-oxopentanoic acid + H2O (R05070, EC 4.2.1.9). Catalysed by dihydroxy-acid dehydratase: ilvD.
(10) (S)-3-Methyl-2-oxopentanoic acid <=> L-Isoleucine. L-Isoleucine + 2-Oxoglutarate <=> (S)-3-Methyl-2-oxopentanoic acid + L-Glutamate (R02199, EC 2.6.1.42). Catalysed by branched-chain amino acid aminotransferase: ilvE.

Reaction sequence 2:
(1) Oxaloacetate + Acetyl-CoA => Citrate. Citrate + CoA <=> Acetyl-CoA + H2O + Oxaloacetate (R00351, EC 2.3.3.1). Catalysed by citrate synthase: DENOEST_0641, gltA (DENOEST_2142).
(2) Citrate => Isocitrate. Citrate <=> cis-Aconitate + H2O (R01325, EC 4.2.1.3). Catalysed by aconitate hydratase 2 / 2-methylisocitrate dehydratase: acnB (DENOEST_2151). Then: Isocitrate <=> cis-Aconitate + H2O (R01900, EC 4.2.1.3). Catalysed by aconitate hydratase 2 / 2-methylisocitrate dehydratase: acnB. Alternatively: Citrate <=> Isocitrate (R01324, EC 4.2.1.3). Catalysed by aconitate hydratase 2 / 2-methylisocitrate dehydratase: acnB.
(3) Isocitrate => 2-Oxoglutarate. Isocitrate + NADP+ <=> Oxalosuccinate + NADPH + H+ (R01899, EC 1.1.1.42). Catalysed by isocitrate dehydrogenase: idh (DENOEST_0600), icd (DENOEST_0602). Then: Oxalosuccinate <=> 2-Oxoglutarate + CO2 (R00268, EC 1.1.1.42). Catalysed by isocitrate dehydrogenase: idh, icd. Alternatively: Isocitrate + NADP+ <=> 2-Oxoglutarate + CO2 + NADPH + H+ (R00267, EC 1.1.1.42). Catalysed by isocitrate dehydrogenase: idh, icd.

Reaction sequence 3:
(1) L-Glutamate => N-Acetyl-L-glutamate. Acetyl-CoA + L-Glutamate <=> CoA + N-Acetyl-L-glutamate (R00259, EC 2.3.1.1). Catalysed by glutamate N-acetyltransferase / amino-acid N-acetyltransferase: argJ (DENOEST_0625); amino-acid N-acetyltransferase: argA (DENOEST_3288).
(2) N-Acetyl-L-glutamate => N-Acetyl-L-glutamate 5-phosphate. ATP + N-Acetyl-L-glutamate <=> ADP + N-Acetyl-L-glutamate 5-phosphate (R02649, EC 2.7.2.8). Catalysed by acetylglutamate kinase: argB (DENOEST_3445).
(3) N-Acetyl-L-glutamate 5-phosphate => N-Acetyl-L-glutamate 5-semialdehyde. N-Acetyl-L-glutamate 5-semialdehyde + Orthophosphate + NADP+ <=> N-Acetyl-L-glutamate 5-phosphate + NADPH + H+ (R03443, EC 1.2.1.38). Catalysed by N-acetyl-gamma-glutamyl-phosphate reductase: argC (DENOEST_0345).
(4) N-Acetyl-L-glutamate 5-semialdehyde => N-Acetylornithine. N-Acetylornithine + 2-Oxoglutarate <=> N-Acetyl-L-glutamate 5-semialdehyde + L-Glutamate (R02283, EC 2.6.1.11). Catalysed by acetylornithine/N-succinyldiaminopimelate aminotransferase: argD (DENOEST_0714).
(5) N-Acetylornithine => L-Ornithine. N-Acetylornithine + H2O <=> Acetate + L-Ornithine (R00669, EC 3.5.1.16). Catalysed by acetylornithine deacetylase: DENOEST_1264. Alternatively: N-Acetylornithine + L-Glutamate <=> L-Ornithine + N-Acetyl-L-glutamate (R02282, EC 2.3.1.35). Catalysed by glutamate N-acetyltransferase / amino-acid N-acetyltransferase: argJ.

Reaction sequence 4:
(1) 3-Methyl-2-oxobutanoic acid + Acetyl-CoA => alpha-Isopropylmalate. alpha-Isopropylmalate + CoA <=> Acetyl-CoA + 3-Methyl-2-oxobutanoic acid + H2O (R01213, EC 2.3.3.13). Catalysed by 2-isopropylmalate synthase: leuA (DENOEST_1465).
(2) alpha-Isopropylmalate => (2R,3S)-3-Isopropylmalate. alpha-Isopropylmalate <=> 2-Isopropylmaleate + H2O (R03968, EC 4.2.1.33). Catalysed by 3-isopropylmalate/(R)-2-methylmalate dehydratase large subunit: leuC (DENOEST_0737), leuC (DENOEST_2415), leuC (DENOEST_2417); 3-isopropylmalate/(R)-2-methylmalate dehydratase small subunit: leuD (DENOEST_0738), leuD (DENOEST_2414), leuD (DENOEST_2416). Then: (2R,3S)-3-Isopropylmalate <=> 2-Isopropylmaleate + H2O (R04001, EC 4.2.1.33). Catalysed by 3-isopropylmalate/(R)-2-methylmalate dehydratase large subunit: leuC; 3-isopropylmalate/(R)-2-methylmalate dehydratase small subunit: leuD.
(3) (2R,3S)-3-Isopropylmalate => 4-Methyl-2-oxopentanoate. (2R,3S)-3-Isopropylmalate + NAD+ <=> (2S)-2-Isopropyl-3-oxosuccinate + NADH + H+ (R04426, EC 1.1.1.85). Catalysed by 3-isopropylmalate dehydrogenase: leuB (DENOEST_0739). Then: 4-Methyl-2-oxopentanoate + CO2 <=> (2S)-2-Isopropyl-3-oxosuccinate (R01652). Non-enzymatic.

Reaction sequence 5 (genes listed for only part of it):
(1) Pyruvate => (R)-2-Methylmalate. Reaction R07399. No gene is listed for this step.
(2) (R)-2-Methylmalate => 2-Methylmaleate. (R)-2-Methylmalate <=> 2-Methylmaleate + H2O (R03896, EC 4.2.1.35). Catalysed by 3-isopropylmalate/(R)-2-methylmalate dehydratase large subunit: leuC; 3-isopropylmalate/(R)-2-methylmalate dehydratase small subunit: leuD.
(3) 2-Methylmaleate => D-erythro-3-Methylmalate. 2-Methylmaleate + H2O <=> D-erythro-3-Methylmalate (R03898, EC 4.2.1.35). Catalysed by 3-isopropylmalate/(R)-2-methylmalate dehydratase large subunit: leuC; 3-isopropylmalate/(R)-2-methylmalate dehydratase small subunit: leuD.
(4) D-erythro-3-Methylmalate => 2-Oxobutanoate. 2-Oxobutanoate + CO2 + NADH + H+ <=> D-erythro-3-Methylmalate + NAD+ (R00994, EC 1.1.1.85). Catalysed by 3-isopropylmalate dehydrogenase: leuB.

Further reactions:
  L-Aspartate => 4-Phospho-L-aspartate. ATP + L-Aspartate <=> ADP + 4-Phospho-L-aspartate (R00480, EC 2.7.2.4). Catalysed by aspartate kinase: lysC (DENOEST_2505).
  4-Phospho-L-aspartate => L-Aspartate 4-semialdehyde. L-Aspartate 4-semialdehyde + Orthophosphate + NADP+ <=> 4-Phospho-L-aspartate + NADPH + H+ (R02291, EC 1.2.1.11). Catalysed by aspartate-semialdehyde dehydrogenase: asd (DENOEST_0740).
  2-Oxoglutarate <=> L-Glutamate. L-Alanine + 2-Oxoglutarate <=> Pyruvate + L-Glutamate (R00258, EC 2.6.1.2). Catalysed by alanine-synthesizing transaminase: yfbQ (DENOEST_2058).
  2-Oxoglutarate => Succinyl-CoA. 2 Reduced ferredoxin + Succinyl-CoA + CO2 + 2 H+ <=> 2 Oxidized ferredoxin + 2-Oxoglutarate + CoA (R01197, EC 1.2.7.11, 1.2.7.3). Catalysed by 2-oxoglutarate/2-oxoacid ferredoxin oxidoreductase subunit alpha: korA (DENOEST_3559); 2-oxoglutarate/2-oxoacid ferredoxin oxidoreductase subunit beta: DENOEST_3560.
  2-Oxoglutarate => Succinyl-CoA. 2-Oxoglutarate + CoA + NAD+ <=> Succinyl-CoA + CO2 + NADH + H+ (R08549, EC 1.2.1.105). Catalysed by 2-oxoglutarate dehydrogenase E1 component: sucA (DENOEST_2141); dihydrolipoyl dehydrogenase: lpd (DENOEST_1535), odhL (DENOEST_2139); 2-oxoglutarate dehydrogenase E2 component (dihydrolipoamide succinyltransferase): sucB (DENOEST_2140).
  2-Oxoadipate => Glutaryl-CoA. 2-Oxoadipate + CoA + NAD+ <=> Glutaryl-CoA + CO2 + NADH + H+ (R01933, EC 1.2.1.-). Catalysed by dihydrolipoyl dehydrogenase: lpd, odhL; 2-oxoglutarate dehydrogenase E2 component (dihydrolipoamide succinyltransferase): sucB.
  Pyruvate => Acetyl-CoA. Pyruvate + CoA + NAD+ <=> Acetyl-CoA + CO2 + NADH + H+ (R00209, EC 1.2.1.104). Catalysed by pyruvate dehydrogenase E1 component: aceE (DENOEST_1532); dihydrolipoyl dehydrogenase: lpd, odhL; pyruvate dehydrogenase E2 component (dihydrolipoyllysine-residue acetyltransferase): pdhB (DENOEST_1533).
  Pyruvate => Acetyl-CoA. 2 Reduced ferredoxin + Acetyl-CoA + CO2 + 2 H+ <=> 2 Oxidized ferredoxin + Pyruvate + CoA (R01196, EC 1.2.7.1, 1.2.7.11). Catalysed by pyruvate ferredoxin oxidoreductase alpha subunit: porA (DENOEST_1530); pyruvate ferredoxin oxidoreductase beta subunit: porB (DENOEST_1529); pyruvate ferredoxin oxidoreductase gamma subunit: porC (DENOEST_1531); 2-oxoglutarate/2-oxoacid ferredoxin oxidoreductase subunit alpha: korA; 2-oxoglutarate/2-oxoacid ferredoxin oxidoreductase subunit beta: DENOEST_3560.
  3-Methyl-2-oxobutanoic acid => 2-Methylpropanoyl-CoA. 3-Methyl-2-oxobutanoic acid + CoA + NAD+ <=> 2-Methylpropanoyl-CoA + CO2 + NADH + H+ (R01210, EC 1.2.1.25). Catalysed by dihydrolipoyl dehydrogenase: lpd, odhL.
  2-Oxobutanoate => Propanoyl-CoA. 2 Oxidized ferredoxin + 2-Oxobutanoate + CoA <=> 2 Reduced ferredoxin + Propanoyl-CoA + CO2 + 2 H+ (R01199, EC 1.2.7.1). Catalysed by pyruvate ferredoxin oxidoreductase alpha subunit: porA; pyruvate ferredoxin oxidoreductase beta subunit: porB; pyruvate ferredoxin oxidoreductase gamma subunit: porC.
  2-Oxobutanoate <=> (S)-2-Aminobutanoate. (S)-2-Aminobutanoate + 2-Oxoglutarate <=> 2-Oxobutanoate + L-Glutamate (R10991, EC 2.6.1.42). Catalysed by branched-chain amino acid aminotransferase: ilvE.
  (S)-3-Methyl-2-oxopentanoic acid => (S)-2-Methylbutanoyl-CoA. (S)-3-Methyl-2-oxopentanoic acid + CoA + NAD+ <=> (S)-2-Methylbutanoyl-CoA + CO2 + NADH + H+ (R03171, EC 1.2.1.25). Catalysed by dihydrolipoyl dehydrogenase: lpd, odhL.
  alpha-Isopropylmalate => (2R,3S)-3-Isopropylmalate. (2R,3S)-3-Isopropylmalate <=> alpha-Isopropylmalate (R10170, EC 4.2.1.33). Catalysed by 3-isopropylmalate/(R)-2-methylmalate dehydratase large subunit: leuC; 3-isopropylmalate/(R)-2-methylmalate dehydratase small subunit: leuD.
  (2R,3S)-3-Isopropylmalate => 4-Methyl-2-oxopentanoate. (2R,3S)-3-Isopropylmalate + NAD+ <=> 4-Methyl-2-oxopentanoate + CO2 + NADH + H+ (R10052, EC 1.1.1.85). Catalysed by 3-isopropylmalate dehydrogenase: leuB.
  4-Methyl-2-oxopentanoate <=> L-Leucine. L-Leucine + 2-Oxoglutarate <=> 4-Methyl-2-oxopentanoate + L-Glutamate (R01090, EC 2.6.1.42). Catalysed by branched-chain amino acid aminotransferase: ilvE.
  4-Methyl-2-oxopentanoate => 3-Methylbutanoyl-CoA. 4-Methyl-2-oxopentanoate + CoA + NAD+ <=> 3-Methylbutanoyl-CoA + CO2 + NADH + H+ (R01651, EC 1.2.1.25). Catalysed by dihydrolipoyl dehydrogenase: lpd, odhL.
  L-Alanine <=> Pyruvate. L-Alanine + Glyoxylate <=> Pyruvate + Glycine (R00369, EC 2.6.1.44). Catalysed by alanine-glyoxylate transaminase / serine-glyoxylate transaminase / serine-pyruvate transaminase: DENOEST_3782.
  2-(2'-Methylthio)ethylmalic acid <=> 3-(2'-Methylthio)ethylmalic acid (R08620, EC 4.2.1.170). Catalysed by 3-isopropylmalate/(R)-2-methylmalate dehydratase large subunit: leuC.
  Links 2-Oxo-5-methylthiopentanoic acid and Homomethionine. 2-Oxo-5-methylthiopentanoic acid + L-Amino acid <=> Homomethionine + 2-Oxo acid (R08622, EC 2.6.1.-). Catalysed by branched-chain amino acid aminotransferase: ilvE.
  2-(3'-Methylthio)propylmalic acid <=> 3-(3'-Methylthio)propylmalic acid (R08624, EC 4.2.1.170). Catalysed by 3-isopropylmalate/(R)-2-methylmalate dehydratase large subunit: leuC.
  Links 2-Oxo-6-methylthiohexanoic acid and Dihomomethionine. 2-Oxo-6-methylthiohexanoic acid + L-Amino acid <=> Dihomomethionine + 2-Oxo acid (R08626, EC 2.6.1.-). Catalysed by branched-chain amino acid aminotransferase: ilvE.
  2-(4'-Methylthio)butylmalic acid <=> 3-(4'-Methylthio)butylmalic acid (R08628, EC 4.2.1.170). Catalysed by 3-isopropylmalate/(R)-2-methylmalate dehydratase large subunit: leuC.
  2-(5'-Methylthio)pentylmalic acid <=> 3-(5'-Methylthio)pentylmalic acid (R08634, EC 4.2.1.170). Catalysed by 3-isopropylmalate/(R)-2-methylmalate dehydratase large subunit: leuC.
  2-(6'-Methylthio)hexylmalic acid <=> 3-(6'-Methylthio)hexylmalic acid (R08641, EC 4.2.1.170). Catalysed by 3-isopropylmalate/(R)-2-methylmalate dehydratase large subunit: leuC.
  2-(7'-Methylthio)heptylmalic acid <=> 3-(7'-Methylthio)heptylmalic acid (R08645, EC 4.2.1.170). Catalysed by 3-isopropylmalate/(R)-2-methylmalate dehydratase large subunit: leuC.

This pathway is 2-Oxocarboxylic acid metabolism - Denitratisoma oestradiolicum.
KEGG pathway doe01210
Class: Pathway map

2-Oxocarboxylic acids, also called 2-oxo acids and alpha-keto acids, are the most elementary set of metabolites that includes pyruvate (2-oxopropanoate), 2-oxobutanoate, oxaloacetate (2-oxosuccinate) and 2-oxoglutarate. This diagram illustrates the architecture of chain extension and modification reaction modules for 2-oxocarboxylic acids. The chain extension module RM001 is a tricarboxylic pathway where acetyl-CoA derived carbon is used to extend the chain length by one. The chain modification modules RM002 (including RM032) and RM033, together with a reductive amination step (RC00006 or RC00036), generate basic and branched-chain amino acids, respectively. The modification module RM030 is used in the biosynthesis of glucosinolates, a class of plant secondary metabolites, for conversion to oxime followed by addition of thio-glucose moiety. Furthermore, the chain extension from 2-oxoadipate to 2-oxosuberate is followed by coenzyme B biosynthesis in methonogenic archaea.

Modules complete in this genome:
  Valine/isoleucine biosynthesis, pyruvate => valine / 2-oxobutanoate => isoleucine (M00019)
  Ornithine biosynthesis, glutamate => ornithine (M00028)
  Citrate cycle, first carbon oxidation, oxaloacetate => 2-oxoglutarate (M00010)
  Citrate cycle, second carbon oxidation, 2-oxoglutarate => oxaloacetate (M00011)
  Leucine biosynthesis, 2-oxoisovalerate => 2-oxoisocaproate (M00432)
  Pyruvate oxidation, pyruvate => acetyl-CoA (M00307)

Related pathways:
  Citrate cycle (TCA cycle); Arginine biosynthesis; Alanine, aspartate and glutamate metabolism; Glycine, serine and threonine metabolism; Cysteine and methionine metabolism; Valine, leucine and isoleucine biosynthesis; Lysine biosynthesis; Lysine degradation; Pyruvate metabolism; Propanoate metabolism; Methane metabolism
